L-valine degradation I in an organism or community that the file does not name
Subsystem of CAG-269_sp904419495 (ParkinsonLab/Chicken_microbiome), a genome-scale metabolic model of an organism or community that the file does not name. It holds 3 reactions and 1 gene.

1. 2-Methyl-3-oxopropanoate:NAD+ oxidoreductase (CoA-propanoylating) (rxn00671_c0), EC 1.2.1.27
   NAD + CoA + 3-Oxo-2-methylpropanoate → CO2 + NADH + Propionyl-CoA  (cytosol)
   Genes: k141_285_1480_38

2. 3-Oxopropanoate:NAD+ oxidoreductase (decarboxylating, CoA-acetylating) (rxn02424_c0), EC 1.2.1.27
   H2O + NAD + CoA + 3-Oxo-2-methylpropanoate → H+ + NADH + H2CO3 + Propionyl-CoA  (cytosol)
   Genes: k141_285_1480_38

3. (S)-Methylmalonate semialdehyde:NAD+ oxidoreductase (CoA-propanoylating) (rxn15094_c0), EC 1.2.1.27
   NAD + CoA + (2S)-2-methyl-3-oxopropanoate → CO2 + NADH + Propionyl-CoA  (cytosol)
   Genes: k141_285_1480_38